Pathway: Microbial metabolism in diverse environments - Mesoplasma florum W37
KEGG pathway mfw01120
Organism: Mesoplasma florum W37 (Prokaryotes > Bacteria > Mycoplasmatota > Mesoplasma)
Derived from the reference map by orthology, which does not show that the pathway is active here.
Class: Pathway map

[Phosphate acetyltransferase-acetate kinase pathway, acetyl-CoA => acetate (module M00579, complete in this genome)]
Step 1: Acetyl-CoA <=> Acetyl phosphate. Acetyl-CoA + Orthophosphate <=> CoA + Acetyl phosphate (R00230, EC 2.3.1.8). Catalysed by phosphate acetyltransferase: mflW37_0460.
Step 2: Acetyl phosphate <=> Acetate. ATP + Acetate <=> ADP + Acetyl phosphate (R00315, EC 2.7.2.1). Catalysed by acetate kinase: mflW37_0470.

[Reductive pentose phosphate cycle (Calvin cycle) (module M00165, partly present)]
Step 1: CO2 + D-Ribulose 1,5-bisphosphate <=> 3-Phospho-D-glycerate. Reaction R00024. No gene is listed for this step.
Step 2: 3-Phospho-D-glycerate <=> 3-Phospho-D-glyceroyl phosphate. ATP + 3-Phospho-D-glycerate <=> ADP + 3-Phospho-D-glyceroyl phosphate (R01512, EC 2.7.2.3). Catalysed by phosphoglycerate kinase: mflW37_6240.
Step 3: 3-Phospho-D-glyceroyl phosphate <=> D-Glyceraldehyde 3-phosphate. D-Glyceraldehyde 3-phosphate + Orthophosphate + NAD+ <=> 3-Phospho-D-glyceroyl phosphate + NADH + H+ (R01061, EC 1.2.1.12). Catalysed by glyceraldehyde 3-phosphate dehydrogenase (phosphorylating): mflW37_6250.
Step 4: D-Glyceraldehyde 3-phosphate <=> Glycerone phosphate (R01015, EC 5.3.1.1). Catalysed by triosephosphate isomerase (TIM): mflW37_5330.
Step 5: D-Glyceraldehyde 3-phosphate + Glycerone phosphate <=> D-Fructose 1,6-bisphosphate. D-Fructose 1,6-bisphosphate <=> Glycerone phosphate + D-Glyceraldehyde 3-phosphate (R01068, EC 4.1.2.13). Catalysed by fructose-bisphosphate aldolase, class II: mflW37_6810.
Step 6: D-Fructose 1,6-bisphosphate <=> D-Fructose 6-phosphate. Reaction R00762. No gene is listed for this step.
Step 7: D-Fructose 6-phosphate + D-Glyceraldehyde 3-phosphate <=> D-Erythrose 4-phosphate + D-Xylulose 5-phosphate (R01067, EC 2.2.1.1). Catalysed by transketolase: mflW37_3690.
Step 8: D-Erythrose 4-phosphate + Glycerone phosphate <=> Sedoheptulose 1,7-bisphosphate. Sedoheptulose 1,7-bisphosphate <=> Glycerone phosphate + D-Erythrose 4-phosphate (R01829, EC 4.1.2.13). Catalysed by fructose-bisphosphate aldolase, class II: mflW37_6810.
Step 9: From the product of step 7: D-Erythrose 4-phosphate + D-Fructose 6-phosphate <=> Sedoheptulose 7-phosphate + D-Glyceraldehyde 3-phosphate. Reaction R08575. No gene is listed for this step.
Step 10: From the product of step 8: Sedoheptulose 1,7-bisphosphate <=> Sedoheptulose 7-phosphate. Reaction R01845. No gene is listed for this step.
Step 11: Sedoheptulose 7-phosphate + D-Glyceraldehyde 3-phosphate <=> D-Ribose 5-phosphate + D-Xylulose 5-phosphate (R01641, EC 2.2.1.1). Catalysed by transketolase: mflW37_3690.
Step 12: D-Ribose 5-phosphate <=> D-Ribulose 5-phosphate (R01056, EC 5.3.1.6). Catalysed by ribose 5-phosphate isomerase B: mflW37_1120, mflW37_3130.
Step 13: From the product of step 11: D-Xylulose 5-phosphate <=> D-Ribulose 5-phosphate. D-Ribulose 5-phosphate <=> D-Xylulose 5-phosphate (R01529, EC 5.1.3.1). Catalysed by ribulose-phosphate 3-epimerase: mflW37_2290, mflW37_3120.
Step 14: D-Ribulose 5-phosphate <=> D-Ribulose 1,5-bisphosphate. Reaction R01523. No gene is listed for this step.

[Pentose phosphate pathway (Pentose phosphate cycle) (module M00004, partly present)]
Step 1: beta-D-Glucose 6-phosphate <=> D-Glucono-1,5-lactone 6-phosphate. Reaction R02736 or R10907. No gene is listed for this step.
Step 2: D-Glucono-1,5-lactone 6-phosphate <=> 6-Phospho-D-gluconate. Reaction R02035. No gene is listed for this step.
Step 3: 6-Phospho-D-gluconate <=> D-Ribulose 5-phosphate. Reaction R01528 or R10221. No gene is listed for this step.
Step 4: D-Ribulose 5-phosphate <=> D-Xylulose 5-phosphate. Reaction R01529 (mflW37_2290, mflW37_3120), as in step 13 of module M00165.
Step 5: From the product of step 3: D-Ribulose 5-phosphate <=> D-Ribose 5-phosphate. Reaction R01056 (mflW37_1120, mflW37_3130), as in step 12 of module M00165.
Step 6: D-Ribose 5-phosphate + D-Xylulose 5-phosphate <=> Sedoheptulose 7-phosphate + D-Glyceraldehyde 3-phosphate. Reaction R01641 (mflW37_3690), as in step 11 of module M00165.
Step 7: Sedoheptulose 7-phosphate + D-Glyceraldehyde 3-phosphate <=> D-Erythrose 4-phosphate + D-Fructose 6-phosphate. Reaction R08575. No gene is listed for this step.
Step 8: D-Erythrose 4-phosphate + D-Xylulose 5-phosphate <=> D-Fructose 6-phosphate + D-Glyceraldehyde 3-phosphate. Reaction R01067 (mflW37_3690), as in step 7 of module M00165.
Step 9: D-Fructose 6-phosphate <=> alpha-D-Glucose 6-phosphate. alpha-D-Glucose 6-phosphate <=> D-Fructose 6-phosphate (R13199, EC 5.3.1.9). Catalysed by glucose-6-phosphate isomerase: mflW37_2620.
Step 10: alpha-D-Glucose 6-phosphate <=> beta-D-Glucose 6-phosphate (R02739, EC 5.3.1.9). Catalysed by glucose-6-phosphate isomerase: mflW37_2620.

[Further reactions]
- Glycine <=> L-Serine. 5,10-Methylenetetrahydrofolate + Glycine + H2O <=> Tetrahydrofolate + L-Serine (R00945, EC 2.1.2.1). Catalysed by glycine hydroxymethyltransferase: mflW37_1130.
- 2-Phospho-D-glycerate <=> Phosphoenolpyruvate. 2-Phospho-D-glycerate <=> Phosphoenolpyruvate + H2O (R00658, EC 4.2.1.11). Catalysed by enolase 1/2/3: mflW37_4940.
- 10-Formyltetrahydrofolate <=> 5,10-Methenyltetrahydrofolate. 5,10-Methenyltetrahydrofolate + H2O <=> 10-Formyltetrahydrofolate + H+ (R01655, EC 3.5.4.9). Catalysed by methylenetetrahydrofolate dehydrogenase (NADP+) / methenyltetrahydrofolate cyclohydrolase: mflW37_1720.
- 5,10-Methenyltetrahydrofolate <=> 5,10-Methylenetetrahydrofolate. 5,10-Methylenetetrahydrofolate + NADP+ <=> 5,10-Methenyltetrahydrofolate + NADPH (R01220, EC 1.5.1.5). Catalysed by methylenetetrahydrofolate dehydrogenase (NADP+) / methenyltetrahydrofolate cyclohydrolase: mflW37_1720.
- D-Fructose 6-phosphate <=> D-Fructose 1,6-bisphosphate. ATP + D-Fructose 6-phosphate <=> ADP + D-Fructose 1,6-bisphosphate (R00756, EC 2.7.1.11). Catalysed by 6-phosphofructokinase 1: mflW37_1790.
- Pyruvate <=> Phosphoenolpyruvate. ATP + Pyruvate <=> ADP + Phosphoenolpyruvate (R00200, EC 2.7.1.40). Catalysed by pyruvate kinase: mflW37_1800.
- Pyruvate <=> Acetyl-CoA. Pyruvate + CoA + NAD+ <=> Acetyl-CoA + CO2 + NADH + H+ (R00209, EC 1.2.1.104). Catalysed by pyruvate dehydrogenase E1 component subunit alpha: mflW37_0420; pyruvate dehydrogenase E1 component subunit beta: mflW37_0430; dihydrolipoyl dehydrogenase: mflW37_0450; pyruvate dehydrogenase E2 component (dihydrolipoyllysine-residue acetyltransferase): mflW37_0440.
- 2-Oxoglutarate <=> Succinyl-CoA. 2-Oxoglutarate + CoA + NAD+ <=> Succinyl-CoA + CO2 + NADH + H+ (R08549, EC 1.2.1.105). Catalysed by dihydrolipoyl dehydrogenase: mflW37_0450.
- D-Glyceraldehyde 3-phosphate <=> 3-Phospho-D-glycerate. D-Glyceraldehyde 3-phosphate + NADP+ + H2O <=> 3-Phospho-D-glycerate + NADPH + H+ (R01058, EC 1.2.1.9). Catalysed by glyceraldehyde-3-phosphate dehydrogenase (NADP+): mflW37_2670.
- D-Ribose 5-phosphate <=> 5-Phospho-alpha-D-ribose 1-diphosphate. ATP + D-Ribose 5-phosphate <=> AMP + 5-Phospho-alpha-D-ribose 1-diphosphate (R01049, EC 2.7.6.1). Catalysed by ribose-phosphate pyrophosphokinase: mflW37_0800.
- L-Serine <=> 5,10-Methylenetetrahydromethanopterin. L-Serine + 5,6,7,8-Tetrahydromethanopterin <=> 5,10-Methylenetetrahydromethanopterin + Glycine + H2O (R09099, EC 2.1.2.1). Catalysed by glycine hydroxymethyltransferase: mflW37_1130.
- 2-Phospho-D-glycerate <=> 3-Phospho-D-glycerate (R01518, EC 5.4.2.12). Catalysed by 2,3-bisphosphoglycerate-independent phosphoglycerate mutase: mflW37_5310.
- alpha-D-Glucose 6-phosphate <=> beta-D-Fructose 6-phosphate (R02740, EC 5.3.1.9). Catalysed by glucose-6-phosphate isomerase: mflW37_2620.
- 3'-Phosphoadenylyl sulfate <=> Adenylyl sulfate. 3'-Phosphoadenylyl sulfate + H2O <=> Adenylyl sulfate + Orthophosphate (R00508, EC 3.1.3.7). Catalysed by bifunctional oligoribonuclease and PAP phosphatase NrnA: mflW37_5170, mflW37_6780.
- Thiosulfate <=> Sulfite. Thiosulfate + Cyanide ion <=> Sulfite + Thiocyanate (R01931, EC 2.8.1.1). Catalysed by thiosulfate sulfurtransferase: mflW37_1110.
- D-Fructose 1-phosphate <=> Glycerone phosphate. D-Fructose 1-phosphate <=> Glycerone phosphate + D-Glyceraldehyde (R02568, EC 4.1.2.13). Catalysed by fructose-bisphosphate aldolase, class II: mflW37_6810.
- beta-D-Glucose <=> beta-D-Glucose 6-phosphate. ATP + beta-D-Glucose <=> ADP + beta-D-Glucose 6-phosphate (R01600, EC 2.7.1.2). Catalysed by glucokinase: mflW37_5270.
- alpha-D-Glucose <=> alpha-D-Glucose 6-phosphate. ATP + alpha-D-Glucose <=> ADP + alpha-D-Glucose 6-phosphate (R01786, EC 2.7.1.2). Catalysed by glucokinase: mflW37_5270.
- D-Glucose 1-phosphate <=> alpha-D-Glucose 6-phosphate (R00959, EC 5.4.2.2). Catalysed by phosphoglucomutase: mflW37_1250.
- (S)-Lactate <=> Pyruvate. (S)-Lactate + NAD+ <=> Pyruvate + NADH + H+ (R00703, EC 1.1.1.27). Catalysed by L-lactate dehydrogenase: mflW37_6420.
- N-Succinyl-LL-2,6-diaminoheptanedioate <=> LL-2,6-Diaminoheptanedioate. N-Succinyl-LL-2,6-diaminoheptanedioate + H2O <=> Succinate + LL-2,6-Diaminoheptanedioate (R02734, EC 3.5.1.18). Catalysed by succinyl-diaminopimelate desuccinylase: mflW37_4590.
- D-Fructose <=> D-Fructose 1-phosphate. Protein N(pi)-phospho-L-histidine + D-Fructose <=> Protein histidine + D-Fructose 1-phosphate (R03232, EC 2.7.1.202). Catalysed by fructose PTS system EIIBC or EIIC component: mflW37_1870.
- D-Allose 6-phosphate <=> D-Allulose 6-phosphate (R09030, EC 5.3.1.6). Catalysed by ribose 5-phosphate isomerase B: mflW37_1120, mflW37_3130.
- scyllo-Inositol <=> 2,4,6/3,5-Pentahydroxycyclohexanone. scyllo-Inositol + NADP+ <=> 2,4,6/3,5-Pentahydroxycyclohexanone + NADPH + H+ (R09954, EC 1.1.1.-). Catalysed by scyllo-inositol 2-dehydrogenase (NADP+): mflW37_2140.

[Modules complete in this genome]
- Phosphate acetyltransferase-acetate kinase pathway, acetyl-CoA => acetate (M00579)
